Geraniol degradation in Lactobacillus taiwanensis
Subsystem of Lactobacillus taiwanensis strain 114e (Tjmoutinho/Lactobacillus), a genome-scale metabolic model of Lactobacillus taiwanensis. It holds 3 reactions and 1 gene.
The model file names no subsystems; reactions are grouped by the subsystem or pathway that their identifiers have in BiGG, VMH, KEGG or MetaCyc, so a group may be only a fragment of its pathway.

reaction | equation | compartment | EC | gene rule | PMID
rxn07875 | H2O + NAD + Geranial <=> NADH + 2 H+ + Geranic acid | cytosol | 1.2.1.-, 1.2.1.86 | 508451_._14_._peg_._183 | -
rxn07876 | H2O + NAD + (R)-(+)-Citronellal <=> NADH + 2 H+ + Citronellate | cytosol | 1.2.1.- | 508451_._14_._peg_._183 | -
rxn07885 | H2O + NAD + (S)-(-)-Citronellal <=> NADH + 2 H+ + Citronellate | cytosol | 1.2.1.- | 508451_._14_._peg_._183 | -